One subsystem of 2702.173 (emmamglass/bacterialvaginosis_interactions), a genome-scale metabolic model of Gardnerella vaginalis: 4 reactions and 4 genes.
The model file names no subsystems; reactions are grouped by the subsystem or pathway that their identifiers have in BiGG, VMH, KEGG or MetaCyc, so a group may be only a fragment of its pathway.
Gene identifiers with a prefix, such as gva:HMPREF0424_0886, appear to be sequence matches in KEGG and can belong to other species.

reaction | equation | compartment | EC | gene rule | PMID
Pyruvate Formate Lyase | Pyruvate + CoA <=> Acetyl-CoA + Formate | cytosol | 2.3.1.54 | gva:HMPREF0424_0886 | -
Glyoxalase Ii | (R)-S-Lactoylglutathione + H2O <=> GSH + D-Lactate + H+ | cytosol | 3.1.2.6 | hde:HDEF_2129 | -
NTP:pyruvate O2-phosphotransferase | NTP + Pyruvate <=> NDP + Phosphoenolpyruvate + H+ | cytosol | 2.7.1.40 | gva:HMPREF0424_0607 | -
Phosphoenolpyruvate Carboxylase | H2O + CO2 + Phosphoenolpyruvate <=> Phosphate + Oxaloacetate + H+ | cytosol | 4.1.1.31 | gva:HMPREF0424_0018 | -

Subsystem: Pyruvate metabolism